RA11 (SystemsBioinformatics/pub-data): heme b biosynthesis I (aerobic)
Organism: Pseudomonas putida KT2440
3 reactions and 4 genes.

1. ferrochelatase;protoporphyrin ferrochelatase;deferrochelatase (PROTOHEMEFERROCHELAT-RXN), EC 4.99.1.1
   ferroheme b + 2 H+ <-> Fe2+ + protoporphyrin IX  (system)
   Genes: PP_0744 or PP_3248

2. uroporphyrinogen decarboxylase;uroporphyrinogen-III decarboxylase;uroporphyrinogen III decarboxylase (UROGENDECARBOX-RXN), EC 4.1.1.37
   4 H+ + uroporphyrinogen-III -> 4 CO2 + coproporphyrinogen III  (system)
   Genes: PP_5074

3. coproporphyrinogen III oxidase;coproporphyrinogen-III oxidase (RXN0-1461), EC 1.3.3.3
   coproporphyrinogen III + oxygen + 2 H+ -> 2 CO2 + protoporphyrinogen IX + 2 H2O  (system)
   Genes: PP_0073

Genes: PP_0744, PP_3248, PP_5074, PP_0073